model.sbml (mishakula-group/BioEMMA_article): Phenylpropanoid biosynthesis
Organism: an organism or community that the file does not name
3 reactions and 5 genes.
The model file names no subsystems; reactions are grouped by the subsystem or pathway that their identifiers have in BiGG, VMH, KEGG or MetaCyc, so a group may be only a fragment of its pathway.

- H+ + 4-Coumarate → CO2 + 4-Vinylphenol in the cytosol. phenylacrylic acid decarboxylase (EC 4.1.1.-), encoded by eco:b2311.
- H+ + Caffeate → CO2 + 3,4-Dihydroxystyrene in the cytosol. rxn02415 (EC 4.1.1.-), encoded by eco:b2311.
- H2O + beta-D-Glucosyl-2-coumarinate ⇌ beta-D-Glucose + 2-Coumarinate in the cytosol. Beta-D-Glucosyl-2-Coumarinate Glucohydrolase (EC 3.2.1.21), encoded by lxy:O159_27230 or noa:BKM31_32915 or now:GBF35_11770 or eco:b2132.